One subsystem of Nitrobacter_winogradskyi_Nb-255_SEED_model (yw595/SEED), a genome-scale metabolic model of Nitrobacter winogradskyi: 4 reactions and 4 genes.

1. 6-Carboxyhexanoyl-CoA:L-alanine C-carboxyhexanoyltransferase, EC 2.3.1.47
   L-Alanine + H+ + Pimeloyl-CoA → CoA + CO2 + 8-Amino-7-oxononanoate  (cytosol)
   Genes: peg.2321

2. S-Adenosyl-L-methionine:8-amino-7-oxononanoate aminotransferase, EC 2.6.1.62
   S-Adenosyl-L-methionine + 8-Amino-7-oxononanoate ⇌ 7-8-Diaminononanoate + S-Adenosyl-4-methylthio-2-oxobutanoate  (cytosol)
   Genes: peg.2319

3. 7,8-Diaminononanoate:carbon-dioxide cyclo-ligase, EC 6.3.3.3
   ATP + CO2 + 7-8-Diaminononanoate → ADP + Phosphate + 3 H+ + Dethiobiotin  (cytosol)
   Genes: peg.2320

4. Biotin:CoA ligase (AMP-forming), EC 6.2.1.11
   PPi + Biotinyl-5-AMP → ATP + H+ + BIOT  (cytosol)
   Genes: peg.2165

Subsystem: Biotin biosynthesis